SRR22360839_bin.5 (ParkinsonLab/Chicken_microbiome): 2,4,5-trichlorophenoxyacetate degradation
Organism: an organism or community that the file does not name
3 reactions and 1 gene.

1. 3-oxoadipate:NAD+ oxidoreductase (rxn02141_c0), EC 1.3.1.32
   H+ + NADH + Maleylacetate => NAD + 3-Oxoadipate  (cytosol)
   Genes: k141_16491_4645_3191

2. 3-oxoadipate:NADP+ oxidoreductase (rxn02142_c0), EC 1.3.1.32
   H+ + NADPH + Maleylacetate => NADP + 3-Oxoadipate  (cytosol)
   Genes: k141_16491_4645_3191

3. maleylacetate reductase (rxn16086_c0), EC 1.3.1.32
   H+ + NADH + 5-Methylmaleylacetate => NAD + 2-Methyl-3-oxoadipate  (cytosol)
   Genes: k141_16491_4645_3191